Tyrosine metabolism - Pantoea sp. X85
KEGG pathway pane00350
Organism: Pantoea sp. X85 (Prokaryotes > Bacteria > Enterobacteria > Pantoea)
The steps and any description are KEGG's general ones. This genome's genes are matched to them by orthology.
Only part of this genome's gene assignments is listed here.
Class: Metabolism > Amino acid metabolism

## Reactions
L-Tyrosine <=> 3-(4-Hydroxyphenyl)pyruvate. L-Tyrosine + 2-Oxoglutarate <=> 3-(4-Hydroxyphenyl)pyruvate + L-Glutamate (R00734, EC 2.6.1.57, 2.6.1.9). Catalysed by histidinol-phosphate aminotransferase: hisC (P6287_12250); aromatic-amino-acid transaminase: P6287_01640.
3,4-Dihydroxyphenylethyleneglycol <=> 3,4-Dihydroxymandelaldehyde. 3,4-Dihydroxyphenylethyleneglycol + NAD+ <=> 3,4-Dihydroxymandelaldehyde + NADH + H+ (R04880, EC 1.1.1.1). Catalysed by acetaldehyde dehydrogenase / alcohol dehydrogenase: adhE (P6287_10435); alcohol dehydrogenase, propanol-preferring: adhP (P6287_04885).
